One subsystem of AGORA2 Bifidobacterium longum NCC2705, a genome-scale metabolic model of Bifidobacterium longum NCC2705, version 2.01: 170 reactions and 103 genes.

reaction | equation | compartment | EC | gene rule | PMID
Demand for ATP, Cytosolic | ATP + H2O -> ADP + H+ + phosphate | cytosol | - | - | -
DNA replication | -> DNA replication | cytosol | - | (206672.9.peg.1160 and 206672.9.peg.1227 and 206672.9.peg.1229 and 206672.9.peg.1241 and 206672.9.peg.1366 and 206672.9.peg.1367 and 206672.9.peg.137 and 206672.9.peg.1370 and 206672.9.peg.1371 and 206672.9.peg.1844 and 206672.9.peg.211 and 206672.9.peg.231 and 206672.9.peg.232 and 206672.9.peg.287 and 206672.9.peg.292 and 206672.9.peg.313 and 206672.9.peg.54 and 206672.9.peg.587 and 206672.9.peg.857) or (206672.9.peg.1227 and 206672.9.peg.1229 and 206672.9.peg.1241 and 206672.9.peg.1366 and 206672.9.peg.1367 and 206672.9.peg.137 and 206672.9.peg.1370 and 206672.9.peg.1371 and 206672.9.peg.1784 and 206672.9.peg.1844 and 206672.9.peg.211 and 206672.9.peg.231 and 206672.9.peg.232 and 206672.9.peg.287 and 206672.9.peg.292 and 206672.9.peg.313 and 206672.9.peg.54 and 206672.9.peg.587 and 206672.9.peg.857) | -
Protein biosynthesis | -> Protein biosynthesis | cytosol | - | 206672.9.peg.1015 and 206672.9.peg.1031 and 206672.9.peg.1039 and 206672.9.peg.1043 and 206672.9.peg.1069 and 206672.9.peg.1137 and 206672.9.peg.1147 and 206672.9.peg.1148 and 206672.9.peg.1149 and 206672.9.peg.1158 and 206672.9.peg.1159 and 206672.9.peg.1161 and 206672.9.peg.1212 and 206672.9.peg.1339 and 206672.9.peg.1372 and 206672.9.peg.1470 and 206672.9.peg.1559 and 206672.9.peg.1569 and 206672.9.peg.1570 and 206672.9.peg.1577 and 206672.9.peg.1598 and 206672.9.peg.1603 and 206672.9.peg.1604 and 206672.9.peg.1615 and 206672.9.peg.1628 and 206672.9.peg.1629 and 206672.9.peg.1634 and 206672.9.peg.1635 and 206672.9.peg.1636 and 206672.9.peg.1637 and 206672.9.peg.1638 and 206672.9.peg.1639 and 206672.9.peg.1640 and 206672.9.peg.1641 and 206672.9.peg.1642 and 206672.9.peg.1643 and 206672.9.peg.1644 and 206672.9.peg.1645 and 206672.9.peg.1646 and 206672.9.peg.1647 and 206672.9.peg.1648 and 206672.9.peg.1649 and 206672.9.peg.1650 and 206672.9.peg.1651 and 206672.9.peg.1652 and 206672.9.peg.1653 and 206672.9.peg.1654 and 206672.9.peg.1658 and 206672.9.peg.1659 and 206672.9.peg.1660 and 206672.9.peg.1662 and 206672.9.peg.1690 and 206672.9.peg.1708 and 206672.9.peg.1735 and 206672.9.peg.1764 and 206672.9.peg.1783 and 206672.9.peg.18 and 206672.9.peg.1832 and 206672.9.peg.1842 and 206672.9.peg.19 and 206672.9.peg.226 and 206672.9.peg.227 and 206672.9.peg.308 and 206672.9.peg.375 and 206672.9.peg.421 and 206672.9.peg.543 and 206672.9.peg.578 and 206672.9.peg.583 and 206672.9.peg.756 and 206672.9.peg.773 and 206672.9.peg.774 and 206672.9.peg.807 and 206672.9.peg.808 | -
RNA transcription | -> RNA transcription | cytosol | - | 206672.9.peg.1032 and 206672.9.peg.1066 and 206672.9.peg.1373 and 206672.9.peg.1385 and 206672.9.peg.1661 and 206672.9.peg.1670 and 206672.9.peg.286 and 206672.9.peg.919 and 206672.9.peg.920 and 206672.9.peg.923 | -
Boundary reactions, cytosol, leaves the system: 4-Hydroxy-benzyl alcohol; glycolaldehyde; Sodium; Menaquinol 7; Menaquinol 8; teichuronic acid (GlcA + GalNac, 45 repeating unit); [ThiS protein].
Boundary reactions, cytosol, both ways: 4,5-dihydroxy-2,3-pentanedione; Produced biomass; Peptidoglycan polymer (n-1 subunits); 5,6-Dimethylbenzimidazole; Thiocarboxy-[ThiS protein].
Boundary reactions, extracellular space, both ways: (S)-propane-1,2-diol; 4-Aminobutanoate; 4-Aminobenzoate; 4-Amino-5-hydroxymethyl-2-methylpyrimidine; 5-Fluorouracil; 5-Methyltetrahydrofolate; 7-Aminoclonazepam; chenodeoxycholate; lithocholate; taurolithocholate; glycolithocholate; Glycodeoxycholic Acid; Valeric Acid; Acetate; Acetaldehyde; Adenine; Adenosylcobalamin; L-alanine; L-alanyl-L-aspartate; L-alanyl-L-glutamine; L-alanyl-L-glutamate; L-alanylglycine; L-alanyl-L-histidine; L-alanyl-L-leucine; L-alanyl-L-threonine; 7-Amino Nitrozepam; L-arabinose; Larch arabinogalactan; Arabinotriose; L-asparagine; L-aspartate; Biotin; n-butylamine; calcium(2+); Cob(I)alamin; Cadmium; L-cysteinylglycine; Chloramphenicol; Cholate; Chloride; Carbon dioxide; Co2+; Cu2+; L-cysteine; Clonazepam; deoxycholic acid; Dextrin; glycochenodeoxycholate; 1,4-Dihydroxy-2-naphthoate; Dimethylamine; Dephospho-CoA; 2-deoxy-D-ribose; Ethanol; 5-Fluorocytosine; Fe2+; Fe3+; Folate; Formate; D-Fructose; Fumarate; D-Galactose; D-Galactosamine; glycocholate; D-glucose; D-glucuronate; L-glutamine; L-glutamate; Glycine; Glycyl-L-asparagine; Glycyl-L-aspartate; Glycerol; Gly-Cys; Glycyl-L-glutamine; Glycyl-L-glutamate; Glycylleucine; Glycyl-L-methionine; Glycylphenylalanine; Glycylproline; Glycyl-L-tyrosine; Guanine; proton; Water; Hydrogen sulfide; Hg2+; L-histidine; Hypoxanthine; L-isoleucine; Isomaltose, Brachiose; potassium; Kestose (2 fru, 1 glc inulin-type fructo-oligosaccharide); Kestopentaose (4 fru, 1 glc inulin-type fructo-oligosaccharide); Kestotetraose (3 fru, 1 glc inulin-type fructo-oligosaccharide); L-lactate; Lactulose; Lactose; L-leucine; L-lysine; Maltose; Maltohexaose; maltotriose; mannotriose (beta-1,4); Melibiose; D-Methionine; L-methionine; L-methionyl-L-alanine; L-Methionine Sulfoxide; magnesium; Mn2+; Menaquinone 7; Menaquinone 8; Sodium; Nicotinate; Nitrosochloramphenicol; Ammonium; Nitrate; L-Norvaline; Nitrazepam, Benzalin, Neozepam; O2; Orotate; Lead; 2-phenylethanamine; L-phenylalanine; hydrogenphosphate; (R)-Pantothenate; Diphosphate; L-proline; Pyridoxamine; Pyridoxal; Pyridoxine; Raffinose; D-ribose; Riboflavin; L-Rhamnose; L-serine; sulfate; Stachyose; Succinate; Sucrose; Taurine; taurocholate; taurochenodeoxycholate; Taurodeoxycholic acid; 5,6,7,8-Tetrahydrofolate; Thiamin; L-threonine; L-tryptophan; D-Turanose; L-tyrosine; Urea; L-valine.
Boundary reactions, extracellular space, both ways: Xanthine; aldehydo-D-xylose; Xylooligosaccharide, xylotetraose; Zinc.

Subsystem: Exchange/demand reaction